BF_BR (itsamit/BovineGut): Zeatin biosynthesis
Organism: an organism or community that the file does not name
4 reactions and 2 genes.
The model file names no subsystems; reactions are grouped by the subsystem or pathway that their identifiers have in BiGG, VMH, KEGG or MetaCyc, so a group may be only a fragment of its pathway.

- ATP + DMAPP ⇌ Isopentenyl-ATP + PPi + H+ in the c0br. 2-Isopentenyl-diphosphate:ATP delta2-isopentenyltransferase (EC 2.5.1.-, 2.5.1.112), encoded by fig|6666666.1104739.peg.864.
- ADP + DMAPP ⇌ Isopentenyl-ADP + PPi + H+ in the c0br. 2-Isopentenyl-diphosphate:ADP delta2-isopentenyltransferase (EC 2.5.1.-, 2.5.1.112), encoded by fig|6666666.1104739.peg.864.
- ATP + DMAPP ⇌ Isopentenyl-ATP + PPi + H+ in the c0bf. 2-Isopentenyl-diphosphate:ATP delta2-isopentenyltransferase (EC 2.5.1.-, 2.5.1.112), encoded by fig|6666666.1032887.peg.1979.
- ADP + DMAPP ⇌ Isopentenyl-ADP + PPi + H+ in the c0bf. 2-Isopentenyl-diphosphate:ADP delta2-isopentenyltransferase (EC 2.5.1.-, 2.5.1.112), encoded by fig|6666666.1032887.peg.1979.